Fructose and mannose metabolism in an organism or community that the file does not name
Subsystem of iPN730_etac (itsamit/Lachancea-kluyveri), a genome-scale metabolic model of an organism or community that the file does not name. It holds 7 reactions and 8 genes.
The model file names no subsystems; reactions are grouped by the subsystem or pathway that their identifiers have in BiGG, VMH, KEGG or MetaCyc, so a group may be only a fragment of its pathway.

- D Mannose1 phosphate <-> D mannose 6 phosphate in the cytosol. phosphomannomutase (EC 5.4.2.8), encoded by PCCGCIGL_00761.
- ATP + D fructose 6 phosphate -> ADP + D Fructose 2 6 bisphosphate + H plus in the cytosol. 6 phosphofructo 2 kinase (EC 2.7.1.105), encoded by PCCGCIGL_04012 or PCCGCIGL_02463.
- GTP + H plus + D Mannose1 phosphate -> GDP_mannose + PPi in the cytosol. mannose 1 phosphate guanylyltransferase (EC 2.7.7.13), encoded by PCCGCIGL_06918.
- D_Glucose + H plus + NADPH -> NADP + Sorbitol in the cytosol. D sorbitol reductase (EC 1.1.1.21), encoded by PCCGCIGL_05604.
- NAD + Sorbitol -> D_Fructose + H plus + NADH in the cytosol. D sorbitol dehydrogenase D fructose producing (EC 1.1.1.124, 1.1.1.138, 1.1.1.14), encoded by PCCGCIGL_00773.
- D fructose 1 phosphate <-> Glycerone_phosphate + D_Glyceraldehyde in the cytosol. D-Fructose 1-phosphate D-glyceraldehyde-3-phosphate-lyase (EC 4.1.2.13), encoded by PCCGCIGL_03359.
- ATP + D_Mannose -> ADP + H plus + D mannose 6 phosphate in the cytosol. hexokinase D mannoseATP (EC 2.7.1.1, 2.7.1.7), encoded by PCCGCIGL_04495.

Genes: PCCGCIGL_00761, PCCGCIGL_00773, PCCGCIGL_06918, PCCGCIGL_04012, PCCGCIGL_02463, PCCGCIGL_05604, PCCGCIGL_03359, PCCGCIGL_04495